Biotin metabolism in Dorea sp. CAG:105
Subsystem of 1262872.0 (lanl/friendlyNets), a genome-scale metabolic model of Dorea sp. CAG:105. It holds 5 reactions and 1 gene.
The model file names no subsystems; reactions are grouped by the subsystem or pathway that their identifiers have in BiGG, VMH, KEGG or MetaCyc, so a group may be only a fragment of its pathway.

- BIOT + ATP → PPi + Biotinyl-5-AMP in the cytosol. Biotin:CoA ligase (AMP-forming) (EC 6.2.1.11, 6.3.4.10, 6.3.4.11), encoded by CCX75762.1.
- Biotinyl-5-AMP + Apo-[carboxylase] ⇌ AMP + H+ + Holo-[carboxylase] in the cytosol. Biotinyl-5'-AMP:apo-[carboxylase] ligase (AMP-forming) (EC 6.3.4.10, 6.3.4.11, 6.3.4.15), encoded by CCX75762.1.
- O-[S-(6-methoxycarbonylhexanoyl)pantetheine-4'-phosphoryl]-L-serine(1-) residue + H2O → Methanol + 7-Hydroxy-7-oxoheptanoyl-[acyl-carrier protein] in the cytosol. pimelyl-[acyl-carrier protein] methyl ester hydrolase (EC 3.1.1.85), no gene assigned.
- L-Alanine + H+ + 7-Hydroxy-7-oxoheptanoyl-[acyl-carrier protein] → CO2 + 8-Amino-7-oxononanoate + ACP in the cytosol. RXN-11484 (EC 2.3.1.47), no gene assigned.
- 8-Amino-7-oxononanoate + S-Adenosyl-L-methionine → 7-8-Diaminononanoate + S-Adenosyl-4-methylthio-2-oxobutanoate in the cytosol. S-Adenosyl-L-methionine:8-amino-7-oxononanoate aminotransferase (EC 2.6.1.62), no gene assigned.